One subsystem of KBase model GCF_000184705.1, a genome-scale metabolic model of Thermaerobacter marianensis DSM 12885: 14 reactions and 20 genes.
The model file names no subsystems; reactions are grouped by the subsystem or pathway that their identifiers have in BiGG, VMH, KEGG or MetaCyc, so a group may be only a fragment of its pathway.

- ATP + Oxaloacetate → ADP + CO2 + Phosphoenolpyruvate in the cytosol. ATP:oxaloacetate carboxy-lyase (transphosphorylating;phosphoenolpyruvate-forming) (EC 4.1.1.49), encoded by TMAR_RS09605.
- ATP + Pyruvate ⇌ ADP + Phosphoenolpyruvate + H+ in the cytosol. ATP:pyruvate 2-O-phosphotransferase (EC 2.7.1.40), encoded by TMAR_RS01995.
- 2-Phospho-D-glycerate ⇌ H2O + Phosphoenolpyruvate in the cytosol. 2-phospho-D-glycerate hydro-lyase (phosphoenolpyruvate-forming) (EC 4.2.1.11), encoded by TMAR_RS11195.
- NAD + Phosphate + Glyceraldehyde3-phosphate ⇌ NADH + H+ + 1,3-Bisphospho-D-glycerate in the cytosol. D-Glyceraldehyde-3-phosphate:NAD+ oxidoreductase(phosphorylating) (EC 1.2.1.12, 1.2.1.59), encoded by TMAR_RS11215.
- ATP + 3-Phosphoglycerate ⇌ ADP + 1,3-Bisphospho-D-glycerate in the cytosol. ATP:3-phospho-D-glycerate 1-phosphotransferase (EC 2.7.2.3), encoded by TMAR_RS11210.
- H2O + 1,3-Bisphospho-D-glycerate → Phosphate + H+ + 3-Phosphoglycerate in the cytosol. 3-Phospho-D-glyceroyl phosphate phosphohydrolase (EC 3.6.1.7), encoded by TMAR_RS04125.
- 2-Phospho-D-glycerate ⇌ 3-Phosphoglycerate in the cytosol. 2-Phospho-D-glycerate 2,3-phosphomutase (EC 5.4.2.1, 5.4.2.11, 5.4.2.12), encoded by TMAR_RS11200.
- beta-D-Glucose 6-phosphate ⇌ D-fructose-6-phosphate in the cytosol. beta-D-Glucose 6-phosphate ketol-isomerase (EC 5.3.1.9), encoded by TMAR_RS02325.
- Glyceraldehyde3-phosphate ⇌ Glycerone-phosphate in the cytosol. D-glyceraldehyde-3-phosphate aldose-ketose-isomerase (EC 5.3.1.1), encoded by TMAR_RS11205.
- NAD + Ethanol ⇌ NADH + H+ + Acetaldehyde in the cytosol. Ethanol:NAD+ oxidoreductase (EC 1.1.1.1, 1.1.1.71), encoded by TMAR_RS08690 and TMAR_RS09980 and TMAR_RS09060.
- H2O + NAD + Acetaldehyde → NADH + Acetate + 2 H+ in the cytosol. Acetaldehyde:NAD+ oxidoreductase (EC 1.2.1.3, 1.2.1.5), encoded by TMAR_RS09055 and TMAR_RS07695.
- ATP + CoA + Acetate ⇌ PPi + AMP + Acetyl-CoA + H+ in the cytosol. Acetate:CoA ligase (AMP-forming) (EC 6.2.1.1), encoded by TMAR_RS02315 and TMAR_RS08790 and TMAR_RS07535 and TMAR_RS06590.
- Pyruvate + TPP + H+ → CO2 + 2-Hydroxyethyl-ThPP in the cytosol. pyruvate:thiamin diphosphate acetaldehydetransferase (decarboxylating) (EC 1.2.4.1, 2.2.1.6, 4.1.1.1), encoded by TMAR_RS08895 and TMAR_RS08930.
- D-glucose-6-phosphate → Glucose-1-phosphate in the cytosol. alpha-D-Glucose 1-phosphate 1,6-phosphomutase (EC 5.4.2.2, 5.4.2.5), no gene assigned.

Genes: TMAR_RS09605, TMAR_RS01995, TMAR_RS11215, TMAR_RS09055, TMAR_RS07695, TMAR_RS02325, TMAR_RS11205, TMAR_RS11210, TMAR_RS11200, TMAR_RS04125, TMAR_RS08690, TMAR_RS09980, TMAR_RS09060, TMAR_RS08895, TMAR_RS08930, TMAR_RS11195, TMAR_RS02315, TMAR_RS08790, TMAR_RS07535, TMAR_RS06590

Subsystem: Glycolysis / Gluconeogenesis